Fluorobenzoate degradation in Escherichia coli DEC2C
Subsystem of AGORA2 Escherichia coli DEC2C, a genome-scale metabolic model of Escherichia coli DEC2C, version 2.01. It holds 3 reactions and 1 gene.

reaction | equation | compartment | EC | gene rule | PMID
3-fluorocyclohexadiene-cis,cis-1,2-diol-1-carboxylate:NAD+oxidoreductase (decarboxylating) | 3-Fluorocyclohexadiene-cis,cis-1,2-diol-1-carboxylate + NAD+ → 3-Fluorocatechol + CO2 + NADH | cytosol | - | WP_000347657.1 | -
4-fluorocyclohexadiene-cis,cis-1,2-diol-1-carboxylate:NAD+oxidoreductase (decarboxylating) | 4-Fluorocyclohexadiene-cis,cis-1,2-diol-1-carboxylate + NAD+ ⇌ 4-Fluorocatechol + CO2 + NADH | cytosol | - | WP_000347657.1 | -
5-Fluorocyclohexadiene-cis,cis-1,2-diol-1-carboxylate:NAD+oxidoreductase (decarboxylating) | 5-Fluorocyclohexadiene-cis,cis-1,2-diol-1-carboxylate + NAD+ ⇌ 4-Fluorocatechol + CO2 + NADH | cytosol | - | WP_000347657.1 | -